Cardiolipin Biosynthesis CL(10:0/12:0/i-18:0/a-25:0) (SMP0598745)

Organism: Rattus norvegicus
Category: Metabolite Pathway / Metabolic
Propagated by homology from SMP0176911

Summary
Cardiolipin (CL) is an important component of the inner mitochondrial membrane where it constitutes about 20% of the total lipid composition. It is essential for the optimal function of numerous enzymes that are involved in mitochondrial energy metabolism (Wikipedia). Cardiolipin biosynthesis occurs mainly in the mitochondria, but there also exists an alternative synthesis route for CDP-diacylglycerol that takes place in the endoplasmic reticulum. This second route may supplement this pathway. All membrane-localized enzymes are coloured dark green in the image. First, dihydroxyacetone phosphate (or glycerone phosphate) from glycolysis is used by the cytosolic enzyme glycerol-3-phosphate dehydrogenase [NAD(+)] to synthesize sn-glycerol 3-phosphate. Second, the mitochondrial outer membrane enzyme glycerol-3-phosphate acyltransferase esterifies an acyl-group to the sn-1 position of sn-glycerol 3-phosphate to form 1-acyl-sn-glycerol 3-phosphate (lysophosphatidic acid or LPA). Third, the enzyme 1-acyl-sn-glycerol-3-phosphate acyltransferase converts LPA into phosphatidic acid (PA or 1,2-diacyl-sn-glycerol 3-phosphate) by esterifying an acyl-group to the sn-2 position of the glycerol backbone. PA is then transferred to the inner mitochondrial membrane to continue cardiolipin synthesis. Fourth, magnesium-dependent phosphatidate cytidylyltransferase catalyzes the conversion of PA into CDP-diacylglycerol. Fifth, CDP-diacylglycerol--glycerol-3-phosphate 3-phosphatidyltransferase synthesizes phosphatidylglycerophosphate (PGP). Sixth, phosphatidylglycerophosphatase and protein-tyrosine phosphatase dephosphorylates PGP to form phosphatidylglycerol (PG). Last, cardiolipin synthase catalyzes the synthesis of cardiolipin by transferring a phosphatidyl group from a second CDP-diacylglycerol to PG. It requires a divalent metal cation cofactor.

References
PMID 15057822, PMID 22673903, PMID 15489334, PMID 15632090